Cupriavidus_1 (cgj-tang/MAMBO_MCMC_run): Fatty Acid Degradation
Organism: an organism or community that the file does not name
5 reactions and 59 genes.
The model file names no subsystems; reactions are grouped by the subsystem or pathway that their identifiers have in BiGG, VMH, KEGG or MetaCyc, so a group may be only a fragment of its pathway.

1. (S)-3-Hydroxybutanoyl-CoA 3-epimerase, EC 5.1.2.3
   (S)-3-Hydroxybutyryl-CoA <-> (R)-3-Hydroxybutanoyl-CoA  (cytosol_0)
   Genes: (kb|g.1152.peg.1427) or (kb|g.1152.peg.4548)

2. (S)-3-Hydroxybutanoyl-CoA:NAD+ oxidoreductase, EC 1.1.1.211, 1.1.1.35
   NAD + (S)-3-Hydroxybutyryl-CoA <-> NADH + H+ + Acetoacetyl-CoA  (cytosol_0)
   Genes: unknown gene and ((kb|g.1152.peg.6177) or (kb|g.1152.peg.253) or (kb|g.1152.peg.1427) or (kb|g.1152.peg.4548) or (kb|g.1152.peg.5814))

3. Acetyl-CoA:acetyl-CoA C-acetyltransferase, EC 2.3.1.9
   2 Acetyl-CoA <-> CoA + Acetoacetyl-CoA  (cytosol_0)
   Genes: ((kb|g.1152.peg.1505) or (kb|g.1152.peg.5962) or (kb|g.1152.peg.925) or (kb|g.1152.peg.1843) or (kb|g.1152.peg.1808) or (kb|g.1152.peg.6266) or (kb|g.1152.peg.392) or (kb|g.1152.peg.5103) or (kb|g.1152.peg.1535) or (kb|g.1152.peg.4379) or (kb|g.1152.peg.4399) or (kb|g.1152.peg.4170)) or ((kb|g.1152.peg.1505) or (kb|g.1152.peg.3418) or (kb|g.1152.peg.5962) or (kb|g.1152.peg.3756) or (kb|g.1152.peg.925) or (kb|g.1152.peg.5082) or (kb|g.1152.peg.1843) or (kb|g.1152.peg.6266) or (kb|g.1152.peg.392) or (kb|g.1152.peg.1535) or (kb|g.1152.peg.4379) or (kb|g.1152.peg.4399) or (kb|g.1152.peg.4170))

4. (S)-3-Hydroxybutanoyl-CoA hydro-lyase, EC 4.2.1.-, 4.2.1.17, 4.2.1.55
   (S)-3-Hydroxybutyryl-CoA <-> H2O + Crotonyl-CoA  (cytosol_0)
   Genes: (kb|g.1152.peg.2041) or (kb|g.1152.peg.1427) or (kb|g.1152.peg.1732) or (kb|g.1152.peg.1475) or (kb|g.1152.peg.5806) or (kb|g.1152.peg.4409) or (kb|g.1152.peg.1155) or (kb|g.1152.peg.6568) or (kb|g.1152.peg.500) or (kb|g.1152.peg.4548) or (kb|g.1152.peg.1992) or (kb|g.1152.peg.3739) or (kb|g.1152.peg.4817) or (kb|g.1152.peg.6455) or (kb|g.1152.peg.4226) or (kb|g.1152.peg.6487) or (kb|g.1152.peg.3776) or (kb|g.1152.peg.5714) or (kb|g.1152.peg.3019) or (kb|g.1152.peg.4091) or (kb|g.1152.peg.4893) or (kb|g.1152.peg.5676) or (kb|g.1152.peg.5623) or (kb|g.1152.peg.3671) or (kb|g.1152.peg.3125) or (kb|g.1152.peg.5295) or (kb|g.1152.peg.6177) or (kb|g.1152.peg.5984) or (kb|g.1152.peg.5630) or (kb|g.1152.peg.1999) or (kb|g.1152.peg.4583) or (kb|g.1152.peg.355) or (kb|g.1152.peg.2542) or (kb|g.1152.peg.131) or (kb|g.1152.peg.3349) or (kb|g.1152.peg.5085) or (kb|g.1152.peg.3039) or (kb|g.1152.peg.3017) or (kb|g.1152.peg.66) or (kb|g.1152.peg.4254)

5. Butanoyl-CoA:oxygen 2-oxidoreductase, EC 1.3.3.6, 1.3.8.1, 1.3.99.-
   Crotonyl-CoA + FADH2 -> FAD + Butyryl-CoA  (cytosol_0)
   Genes: (kb|g.1152.peg.4155) or (kb|g.1152.peg.1627)

Genes: kb|g.1152.peg.1427, kb|g.1152.peg.4548, kb|g.1152.peg.4155, kb|g.1152.peg.1627, kb|g.1152.peg.6177, kb|g.1152.peg.253, kb|g.1152.peg.5814, kb|g.1152.peg.2041, kb|g.1152.peg.1732, kb|g.1152.peg.1475, kb|g.1152.peg.5806, kb|g.1152.peg.4409, kb|g.1152.peg.1155, kb|g.1152.peg.6568, kb|g.1152.peg.500, kb|g.1152.peg.1992, kb|g.1152.peg.3739, kb|g.1152.peg.4817, kb|g.1152.peg.6455, kb|g.1152.peg.4226, kb|g.1152.peg.6487, kb|g.1152.peg.3776, kb|g.1152.peg.5714, kb|g.1152.peg.3019, kb|g.1152.peg.4091, kb|g.1152.peg.4893, kb|g.1152.peg.5676, kb|g.1152.peg.5623, kb|g.1152.peg.3671, kb|g.1152.peg.3125, kb|g.1152.peg.5295, kb|g.1152.peg.5984, kb|g.1152.peg.5630, kb|g.1152.peg.1999, kb|g.1152.peg.4583, kb|g.1152.peg.355, kb|g.1152.peg.2542, kb|g.1152.peg.131, kb|g.1152.peg.3349, kb|g.1152.peg.5085, kb|g.1152.peg.3039, kb|g.1152.peg.3017, kb|g.1152.peg.66, kb|g.1152.peg.4254, kb|g.1152.peg.1505, kb|g.1152.peg.5962, kb|g.1152.peg.925, kb|g.1152.peg.1843, kb|g.1152.peg.1808, kb|g.1152.peg.6266, kb|g.1152.peg.392, kb|g.1152.peg.5103, kb|g.1152.peg.1535, kb|g.1152.peg.4379, kb|g.1152.peg.4399, kb|g.1152.peg.4170, kb|g.1152.peg.3418, kb|g.1152.peg.3756, kb|g.1152.peg.5082